Lysine metabolism in Porphyromonas asaccharolytica DSM 20707
Subsystem of AGORA2 Porphyromonas asaccharolytica DSM 20707, a genome-scale metabolic model of Porphyromonas asaccharolytica DSM 20707, version 2.01. It holds 9 reactions and 8 genes.
Reactions are grouped by the subsystem they have in other AGORA2 strains.

reaction | equation | compartment | EC | gene rule | PMID
26DAPLLAT: L,L-diaminopimelate aminotransferase | LL-2,6-Diaminoheptanedioate + 2-Oxoglutarate <=> L-glutamate + H2O + H+ + 2,3,4,5-Tetrahydrodipicolinate | cytoplasm | 2.6.1.83 | 879243.3.2.peg | -
4HTHDR: 4-hydroxy-tetrahydrodipicolinate reductase | 4-hydroxy-tetrahydrodipicolinate + H+ + NADH <=> H2O + NAD+ + 2,3,4,5-Tetrahydrodipicolinate | cytoplasm | - | 879243.3.980.peg | -
3ABUTCOAL: 3-aminobutyryl-CoA ammonia-lyase | L-3-Aminobutyryl-CoA + H+ => crotonoyl-CoA(4-) + Ammonium | cytoplasm | 4.3.1.14 | - | -
4HTHDS: 4-hydroxy-tetrahydrodipicolinate synthase | L-Aspartate 4-semialdehyde + Pyruvate <=> 4-hydroxy-tetrahydrodipicolinate + H2O + H+ | cytoplasm | - | 879243.3.1259.peg | -
ACCOALYS2: Lysine biosynthesis AAA pathway 2/AcetylCoA to Lysine | N2-Acetyl-L-aminoadipyl-delta-phosphate + NADPH => N2-Acetyl-L-aminoadipate semialdehyde + NADP+ + phosphate | cytoplasm | - | g.3543.peg.466 | -
DAPE: diaminopimelate epimerase | LL-2,6-Diaminoheptanedioate <=> meso-2,6-Diaminoheptanedioate | cytoplasm | 5.1.1.7 | 879243.3.1163.peg | -
LYSAM: Lysine 2,3-aminomutase (EC 5.4.3.2) | L-lysine <=> (3S)-3,6-Diaminohexanoate | cytoplasm | 5.4.3.2 | g.3543.peg.1446 | -
36DAHXI: (3S)-3,6-Diaminohexanoate 5,6-aminomutase | (3S)-3,6-Diaminohexanoate <=> (3S,5S)-3,5-Diaminocaproate | cytoplasm | 5.4.3.3 | g.3543.peg.1068 or g.3543.peg.1640 | -
35DACAPDH: L-3,5-diaminohexanoate dehydrogenase | (3S,5S)-3,5-Diaminocaproate + H2O + NAD+ <=> 3-keto-5-aminohexanoate + 2 H+ + NADH + Ammonium | cytoplasm | 1.4.1.11 | - | -

Genes: 879243.3.2.peg, g.3543.peg.1068, g.3543.peg.1640, 879243.3.980.peg, 879243.3.1259.peg, g.3543.peg.466, 879243.3.1163.peg, g.3543.peg.1446